Polyamine Metabolism in Bacillus subtilis subsp. subtilis str. 168
Subsystem of Bacillus subtilis subsp. subtilis str. 168 SEED model (ModelSEED/ProjectNotebooks), a genome-scale metabolic model of Bacillus subtilis subsp. subtilis str. 168. It holds 5 reactions and 6 genes.

- L-Arginine + H+ => CO2 + Agmatine in the cytosol. L-Arginine carboxy-lyase (EC 4.1.1.19), encoded by (peg.1465) or (peg.27).
- H2O + Agmatine <=> Urea + Putrescine in the cytosol. Agmatine amidinohydrolase (EC 3.5.3.11), encoded by peg.3755.
- Putrescine + S-Adenosylmethioninamine <=> H+ + 5-Methylthioadenosine + Spermidine in the cytosol. S-Adenosylmethioninamine:putrescine 3-aminopropyltransferase (EC 2.5.1.16), encoded by peg.3756.
- H2O + 5-Methylthioadenosine <=> Adenine + 5-Methylthio-D-ribose in the cytosol. Methylthioadenosine methylthioribohydrolase (EC 3.2.2.9), encoded by peg.2730.
- S-Adenosyl-L-methionine + H+ => CO2 + S-Adenosylmethioninamine in the cytosol. S-Adenosyl-L-methionine carboxy-lyase (EC 4.1.1.50), encoded by peg.2904.

Genes: peg.1465, peg.27, peg.3756, peg.2904, peg.2730, peg.3755